One subsystem of KBase model GCF_000463505.1, a genome-scale metabolic model of Streptococcus anginosus C238: 18 reactions and 4 genes.
The model file names no subsystems; reactions are grouped by the subsystem or pathway that their identifiers have in BiGG, VMH, KEGG or MetaCyc, so a group may be only a fragment of its pathway.

reaction | equation | compartment | EC | gene rule | PMID
L-Glutamate:tRNA(Glu) ligase (AMP-forming) | ATP + L-Glutamate + tRNA-Glu => PPi + AMP + H+ + L-Glutamyl-tRNA-Glu | cytosol | 6.1.1.17, 6.1.1.24 | SANR_RS01075 | -
Fe(II):oxygen oxidoreductase | O2 + 4 H+ + 4 Fe2+ <=> 2 H2O + 4 fe3 | cytosol | 1.16.3.1 | SANR_RS02300 | -
Nicotinate-nucleotide:dimethylbenzimidazole phospho-D-ribosyltransferase | Nicotinate ribonucleotide + Dimethylbenzimidazole => H+ + Niacin + alpha-Ribazole 5'-phosphate | cytosol | 2.4.2.21 | - | -
alpha-ribazole 5-phosphate phosphatase | H2O + alpha-Ribazole 5'-phosphate => Phosphate + alpha-Ribazole | cytosol | 3.1.3.73 | SANR_RS04195 | -
Adenosylcobalamin 5'-phosphate synthase | alpha-Ribazole + Adenosylcobinamide-GDP => H+ + GMP + Calomide | cytosol | 2.7.8.26 | - | -
5-aminolevulinate hydro-lyase (adding 5-aminolevulinate and cyclizing; porphobilinogen-forming) | 2 5-Aminolevulinate => 2 H2O + H+ + Porphobilinogen | cytosol | 4.2.1.24 | - | -
porphobilinogen:(4-[2-carboxyethyl]-3-[carboxymethyl]pyrrol-2-yl)methyltransferase (hydrolysing) | H2O + 4 Porphobilinogen => 4 NH3 + Hydroxymethylbilane | cytosol | 2.5.1.61, 4.3.1.8 | - | -
Hydroxymethylbilane hydro-lyase(cyclizing) | Hydroxymethylbilane => H2O + UroporphyrinogenIII | cytosol | 4.2.1.75 | - | -
Uroporphyrinogen-III carboxy-lyase | 4 H+ + UroporphyrinogenIII => 4 CO2 + CoproporphyrinogenIII | cytosol | 4.1.1.37 | - | -
Coproporphyrinogen:oxygen oxidoreductase(decarboxylating) | O2 + 2 H+ + CoproporphyrinogenIII <=> 2 H2O + 2 CO2 + ProtoporphyrinogenIX | cytosol | 1.3.3.3 | SANR_RS04510 | -
Protoporphyrinogen-IX:oxygen oxidoreductase | 3 O2 + 2 ProtoporphyrinogenIX => 6 H2O + 2 Protoporphyrin | cytosol | 1.3.3.4 | - | -
protoheme ferro-lyase (protoporphyrin-forming) | Protoporphyrin + Fe2+ => Heme + 2 H+ | cytosol | 4.99.1.1 | - | -
S-Adenosyl-L-methionine:uroporphyrin-III C-methyltransferase | 2 S-Adenosyl-L-methionine + UroporphyrinogenIII => 2 S-Adenosyl-homocysteine + H+ + Precorrin 2 | cytosol | 2.1.1.107 | - | -
S-Adenosyl-L-methionine:uroporphyrin-III C-methyltransferase | NAD + Precorrin 2 => NADH + 2 H+ + Sirohydrochlorin | cytosol | 1.3.1.76 | - | -
S-Adenosyl-L-methionine:uroporphyrin-III C-methyltransferase | Sirohydrochlorin + Fe2+ => 2 H+ + Siroheme | cytosol | 4.99.1.4 | - | -
ATP:cobinamide Cobeta-adenosyltransferase | ATP + H+ + Cobinamide => Triphosphate + Adenosyl cobinamide | cytosol | 2.5.1.17 | - | -
Adenosyl cobinamide kinase | ATP + Adenosyl cobinamide => ADP + H+ + Adenosyl cobinamide phosphate | cytosol | 2.7.1.156 | - | -
Adenosyl cobinamide phosphate guanyltransferase | GTP + Adenosyl cobinamide phosphate => PPi + H+ + Adenosylcobinamide-GDP | cytosol | 2.7.7.62 | - | -

Genes: SANR_RS01075, SANR_RS04195, SANR_RS04510, SANR_RS02300

Subsystem: Porphyrin and chlorophyll metabolism